Flagellar assembly - Sphingobium sp. AntQ-1
KEGG pathway spag02040
Organism: Sphingobium sp. AntQ-1 (Prokaryotes > Bacteria > Alphaproteobacteria > Sphingobium)
Derived from the reference map by orthology, which does not show that the pathway is active here.
Only part of this genome's gene assignments is listed here.
Class: Cellular Processes > Cell motility

## Genes
  flgB (sphantq_02536): flagellar basal-body rod protein FlgB [K02387]
  flgC (sphantq_02535): flagellar basal-body rod protein FlgC [K02388]
  flgD (sphantq_02534): flagellar basal-body rod modification protein FlgD [K02389]
  flgG_2 (sphantq_02533): flagellar hook protein FlgE [K02390]
  flgF (sphantq_02532): flagellar basal-body rod protein FlgF [K02391]
  flgG_1 (sphantq_02531): flagellar basal-body rod protein FlgG [K02392]
  flgH (sphantq_02530): flagellar L-ring protein FlgH [K02393]
  flgI (sphantq_02529): flagellar P-ring protein FlgI [K02394]
  sphantq_02528: hypothetical protein [K02395]
  flgL (sphantq_02526): flagellar hook-associated protein 3 FlgL [K02397]
  flhA_1 (sphantq_02543): flagellar biosynthesis protein FlhA [K02400]
  flhB (sphantq_02563): flagellar biosynthesis protein FlhB [K02401]
  fliA (sphantq_02544): RNA polymerase sigma factor FliA [K02405]
  hag (sphantq_02547): flagellin [K02406]
  fliD (sphantq_02565): flagellar hook-associated protein 2 [K02407]
  fliE (sphantq_02549): flagellar hook-basal body complex protein FliE [K02408]
  fliG (sphantq_02551): flagellar motor switch protein FliG [K02410]
  sphantq_02552: hypothetical protein [K02411]
  fliI (sphantq_02553): flagellum-specific ATP synthase [K02412; EC 7.4.2.8]
  fliM (sphantq_02557): flagellar motor switch protein FliM [K02416]
  sphantq_02558: hypothetical protein [K02417]
  fliR (sphantq_02562): flagellar biosynthesis protein FliR [K02421]
  fliS (sphantq_02566): flagellar secretion chaperone FliS [K02422]
  motA (sphantq_02525): chemotaxis protein MotA [K02556]
  pomA (sphantq_02537): chemotaxis protein MotA [K02556]
  rpoD (sphantq_00319): RNA polymerase primary sigma factor [K03086]
  rpoN2 (sphantq_01422): RNA polymerase sigma-54 factor [K03092]
  norR (sphantq_02548): two-component system, response regulator FlrC [K10943]
